One subsystem of AGORA2 Escherichia coli MP020980 1, a genome-scale metabolic model of Escherichia coli MP020980 1, version 2.01: 3 reactions and 2 genes.

- 6,7-dihydrobiopterin + H+ + NADH -> NAD+ + 5,6,7,8-tetrahydrobiopterin in the cytosol. 6, 7-Dihydropteridine Reductase (EC 1.5.1.34), encoded by ECMP0209801_RS05585. MetaNetX MNXR97436.
- GTP + H2O -> 7,8-dihydroneopterin 3-triphosphate(4-) + Formate + H+ in the cytosol. GTP Cyclohydrolase I (EC 3.5.4.16), encoded by 1125638.3.172_1.peg. Rhea 17476; KEGG R00424; MetaNetX MNXR100453.
- 6,7-dihydrobiopterin + H+ + NADPH -> NADP+ + 5,6,7,8-tetrahydrobiopterin in the cytosol. NADPH:6, 7-Dihydropteridine Oxidoreductase Ec:1.5.1.34, encoded by ECMP0209801_RS05585. MetaNetX MNXR105334.

Genes: ECMP0209801_RS05585, 1125638.3.172_1.peg

Subsystem: Tetrahydrobiopterin metabolism